One subsystem of Oscillatoria-nigro-viridis (paromita98/RECONSTRUCTION-OF-GENOME-SCALE-METABOLIC-MODEL), a genome-scale metabolic model of an organism or community that the file does not name: 4 reactions and 3 genes.

1. ATP:L-aspartate 4-phosphotransferase, EC 2.7.2.4
   ATP + L-Aspartate ⇌ ADP + 4-Phospho-L-aspartate  (cytosol)
   Genes: NC_019729_1_3693819_3695090

2. L-Aspartate-4-semialdehyde:NADP+ oxidoreductase (phosphorylating), EC 1.2.1.11
   Phosphate + NADP + L-Aspartate4-semialdehyde ⇌ H+ + NADPH + 4-Phospho-L-aspartate  (cytosol)
   Genes: NC_019729_1_6929589_6928600

3. L-Homoserine:NAD+ oxidoreductase, EC 1.1.1.3
   H+ + NADH + L-Aspartate4-semialdehyde → NAD + L-Homoserine  (cytosol)
   Genes: NC_019729_1_7002344_7001139

4. L-Homoserine:NADP+ oxidoreductase, EC 1.1.1.3
   H+ + NADPH + L-Aspartate4-semialdehyde → NADP + L-Homoserine  (cytosol)
   Genes: NC_019729_1_7002344_7001139

Subsystem: L-homoserine biosynthesis